One subsystem of GCF_009876375.1 (pascalaldo/bigg_models_data), a genome-scale metabolic model of an organism or community that the file does not name: 3 reactions and 3 genes.
The model file names no subsystems; reactions are grouped by the subsystem or pathway that their identifiers have in BiGG, VMH, KEGG or MetaCyc, so a group may be only a fragment of its pathway.

1. 2 Methylprop 2 enoyl CoA  2 Methylbut 2 enoyl CoA, EC 4.2.1.17
   Trans-2-Methylbut-2-enoyl-CoA + H2O → (S)-3-Hydroxy-2-methylbutyryl-CoA  (cytosol)
   Genes: CLOINNGCF_009876375_21775

2. 3 hydroxyacyl CoA dehydrogenase  2 Methylacetoacetyl CoA, EC 1.1.1.178, 1.1.1.35
   (S)-3-Hydroxy-2-methylbutyryl-CoA + NAD+ ⇌ 2-Methyl-3-acetoacetyl-CoA + H+ + NADH  (cytosol)
   Genes: CLOINNGCF_009876375_08410

3. 2-Methylacetyl-CoA thiolase, EC 2.3.1.16, 2.3.1.9
   2-Methyl-3-acetoacetyl-CoA + CoA → Acetyl-CoA + Propanoyl-CoA  (cytosol)
   Genes: CLOINNGCF_009876375_21800

Genes: CLOINNGCF_009876375_21775, CLOINNGCF_009876375_08410, CLOINNGCF_009876375_21800

Subsystem: Valine, leucine and isoleucine degradation